One subsystem of 585529.3 (emmamglass/ProbioticsAndWomensHealth), a genome-scale metabolic model of Corynebacterium genitalium ATCC 33030: 18 reactions and 24 genes.
The model file names no subsystems; reactions are grouped by the subsystem or pathway that their identifiers have in BiGG, VMH, KEGG or MetaCyc, so a group may be only a fragment of its pathway.
Gene identifiers with a prefix, such as pkr:AYO71_20925, appear to be sequence matches in KEGG and can belong to other species.

- Pretyrosine + H+ => CO2 + L-Phenylalanine + H2O in the cytosol. L-Arogenate hydro-lyase (decarboxylating) (EC 4.2.1.51, 4.2.1.91), encoded by pkr:AYO71_20925 or psos:POS17_1504 or cun:Cul210932_2191 or mmes:MMSR116_04655 or chm:B842_12140.
- Shikimate + NADP <=> 3-Dehydroshikimate + NADPH + H+ in the cytosol. Shikimate 5-Dehydrogenase (EC 1.1.1.25, 1.1.1.282), encoded by ptp:RCA23_c30470 or csan:E3227_08855.
- 5-Dehydroquinate <=> H2O + 3-Dehydroshikimate in the cytosol. 3-DEHYDROQUINATE-DEHYDRATASE-RXN (EC 4.2.1.10), encoded by csp:WM42_2598.
- ATP + Shikimate <=> 3-phosphoshikimate + ADP + H+ in the cytosol. ATP:shikimate 3-phosphotransferase (EC 2.7.1.71), encoded by mii:BTJ40_14585 or cgv:CGLAU_06915.
- Phosphoenolpyruvate + 3-phosphoshikimate => 5-O--1-Carboxyvinyl-3-phosphoshikimate + Phosphate in the cytosol. 3-Phosphoshikimate 1-Carboxyvinyltransferase (EC 2.5.1.19), encoded by cii:CIMIT_02885.
- 5-O--1-Carboxyvinyl-3-phosphoshikimate => Phosphate + Chorismate in the cytosol. Chorismate Synthase (EC 4.2.3.5), encoded by cgv:CGLAU_06920.
- L-Glutamine + Chorismate => Anthranilate + Pyruvate + L-Glutamate + H+ in the cytosol. ANS (EC 4.1.3.27), encoded by csan:E3227_04185 or cuv:CUREI_11285.
- Anthranilate + PRPP => PPi + H+ + N-5-phosphoribosyl-anthranilate in the cytosol. ANPRT (EC 2.4.2.18), encoded by cii:CIMIT_12025 or daa:AKL17_1428.
- N-5-phosphoribosyl-anthranilate <=> 1-(2-carboxyphenylamino)-1-deoxyribulose 5-phosphate in the cytosol. Pra Isomerase (EC 5.3.1.24), encoded by cii:CIMIT_12030.
- 1-(2-carboxyphenylamino)-1-deoxyribulose 5-phosphate + H+ => Indoleglycerol phosphate + H2O + CO2 in the cytosol. 1-(2-Carboxyphenylamino)-1-deoxy-D-ribulose-5-phosphate (EC 4.1.1.48), encoded by csan:E3227_07830 or cii:CIMIT_12030.
- Indoleglycerol phosphate <=> indol + Glyceraldehyde3-phosphate in the cytosol. (1S,2R)-1-C-(Indol-3-Yl)Glycerol 3-Phosphate D-Glyceraldehyde-3-Phosphate-Lyase (EC 4.1.2.8, 4.2.1.20), encoded by cii:CIMIT_12035 or chn:A605_13935.
- L-Serine + indol => L-Tryptophan + H2O in the cytosol. L-Serine hydro-lyase (adding indoleglycerol-phosphate) (EC 4.2.1.122, 4.2.1.20), encoded by cii:CIMIT_12035 or chn:A605_13935.
- NH3 + Chorismate => H2O + Pyruvate + H+ + Anthranilate in the cytosol. Chorismate Pyruvate-Lyase (Amino-Accepting; Anthranilate-Forming) (EC 4.1.3.27), encoded by csan:E3227_04185 or cuv:CUREI_11285.
- Chorismate => Prephenate in the cytosol. Chorismate Mutase (EC 5.4.99.5), encoded by cgv:CGLAU_03675.
- Prephenate + H+ => Phenylpyruvate + H2O + CO2 in the cytosol. Prephenate Dehydratase (EC 4.2.1.51, 4.2.1.91), encoded by pkr:AYO71_20925 or psos:POS17_1504 or cun:Cul210932_2191 or mmes:MMSR116_04655 or chm:B842_12140.
- NAD + Prephenate => NADH + CO2 + p-hydroxyphenylpyruvate in the cytosol. Prephenate Dehydrogenase (EC 1.3.1.12), encoded by csan:E3227_03500.
- H2O + Phosphoenolpyruvate + D-Erythrose4-phosphate => Phosphate + DAHP in the cytosol. Dahpsyn-Rxn.N (EC 2.5.1.54, 4.1.2.15), encoded by cuv:CUREI_07990.
- DAHP => Phosphate + 5-Dehydroquinate in the cytosol. 3-Dehydroquinate-Synthase-Rxn.D (EC 4.2.3.4), encoded by mii:BTJ40_14585 or csan:E3227_08875.

Genes: pkr:AYO71_20925, psos:POS17_1504, cun:Cul210932_2191, mmes:MMSR116_04655, chm:B842_12140, ptp:RCA23_c30470, csan:E3227_08855, csan:E3227_07830, cii:CIMIT_12030, csp:WM42_2598, csan:E3227_04185, cuv:CUREI_11285, mii:BTJ40_14585, csan:E3227_08875, cgv:CGLAU_06915, cii:CIMIT_12035, chn:A605_13935, cii:CIMIT_12025, daa:AKL17_1428, cii:CIMIT_02885, cuv:CUREI_07990, cgv:CGLAU_03675, csan:E3227_03500, cgv:CGLAU_06920

Subsystem: Phenylalanine, tyrosine and tryptophan biosynthesis